Plasmodium berghei ANKA_GCF_900002375.2.seed (wupeng1998/PEAR): Amino sugar and nucleotide sugar metabolism
Organism: Plasmodium berghei ANKA
5 reactions and 1 gene.
The model file names no subsystems; reactions are grouped by the subsystem or pathway that their identifiers have in BiGG, VMH, KEGG or MetaCyc, so a group may be only a fragment of its pathway.

reaction | equation | compartment | EC | gene rule | PMID
rxn01485_c0: D-Glucosamine 1-phosphate 1,6-phosphomutase | D-Glucosamine1-phosphate <=> D-Glucosamine phosphate | cytosol | 5.4.2.10 | XP_034421533.1 | -
rxn03638_c0: Acetyl-CoA:D-glucosamine-1-phosphate N-acetyltransferase | Acetyl-CoA + D-Glucosamine1-phosphate => N-Acetyl-D-glucosamine1-phosphate + CoA + H+ | cytosol | 2.3.1.157 | - | -
rxn00293_c0: UTP:N-acetyl-alpha-D-glucosamine-1-phosphate uridylyltransferase | UTP + N-Acetyl-D-glucosamine1-phosphate => PPi + UDP-N-acetylglucosamine | cytosol | 2.7.7.23 | - | -
rxn00461_c0: Phosphoenolpyruvate:UDP-N-acetyl-D-glucosamine 1-carboxyvinyl-transferase | UDP-N-acetylglucosamine + Phosphoenolpyruvate => Phosphate + UDP-N-acetylglucosamine enolpyruvate | cytosol | 2.5.1.7 | - | -
rxn02285_c0: UDP-N-acetylmuramate:NADP+ oxidoreductase | UDP-N-acetylglucosamine enolpyruvate + NADPH + H+ => UDP-MurNAc + NADP | cytosol | 1.1.1.158, 1.3.1.98 | - | -